Exchange in an organism or community that the file does not name (part 6 of 9)
Subsystem of Model Exported from COBRA Toolbox (llvdrhau/Alquimia_Biorefinery_design_and_optimisation), a genome-scale metabolic model of an organism or community that the file does not name. It holds 1155 reactions and 612 genes.

reaction | equation | compartment | EC | gene rule | PMID
rxn03974_c0: FMNH2:NAD+ oxidoreductase | NADH + FMN + H+ -> NAD + FMNH2 | cytoplasma | 1.5.1.-, 1.5.1.29, 1.5.1.39 | Propionibacterium_freudenreichii_subsp._shermanii_CIRM-BIA1.CDS.627 | -
rxn03535_c0: ATP:cob(I)yrinic acid-a,c-diamide Cobeta-adenosyltransferase | ATP + Cob(I)yrinate diamide <-> Triphosphate + Adenosyl cobyrinate diamide | cytoplasma | 2.5.1.17 | Propionibacterium_freudenreichii_subsp._shermanii_CIRM-BIA1.CDS.1249 | -
rxn06120_c0: Polyphosphate:D-glucose 6-phosphotransferase | H+ + beta-D-Glucose + Polyphosphate <-> Triphosphate + beta-D-Glucose 6-phosphate | cytoplasma | 2.7.1.63 | Propionibacterium_freudenreichii_subsp._shermanii_CIRM-BIA1.CDS.286 | -
rxn00104_c0: ATP:polyphosphate phosphotransferase | ADP + H+ + Triphosphate -> ATP + PPi | cytoplasma | 2.7.4.1 | Propionibacterium_freudenreichii_subsp._shermanii_CIRM-BIA1.CDS.1970 | -
rxnnew04_c0: ATP:polyphosphate phosphotransferase | ATP + Triphosphate <-> ADP + H+ + Polyphosphate | cytoplasma | - | Propionibacterium_freudenreichii_subsp._shermanii_CIRM-BIA1.CDS.1970 | -
rxnnew06_c0: GTP:polyphosphate phosphotransferase | GTP + Triphosphate <-> GDP + H+ + Polyphosphate | cytoplasma | - | Propionibacterium_freudenreichii_subsp._shermanii_CIRM-BIA1.CDS.1970 | -
rxn06303_c0: Polyphosphate phosphohydrolase | H2O + Polyphosphate -> Phosphate + H+ + Triphosphate | cytoplasma | 3.1.3.-, 3.1.3.12, 3.1.3.24 | Propionibacterium_freudenreichii_subsp._shermanii_CIRM-BIA1.CDS.1731 | -
rxnnew103_c0: CTP:polyphosphate phosphotransferase | CTP + Triphosphate <-> H+ + CDP + Polyphosphate | cytoplasma | - | Propionibacterium_freudenreichii_subsp._shermanii_CIRM-BIA1.CDS.1970 | -
rxn00409_c0: ATP:nucleoside-diphosphate phosphatransferase | ATP + CDP <-> ADP + CTP | cytoplasma | 2.7.4.6 | Propionibacterium_freudenreichii_subsp._shermanii_CIRM-BIA1.CDS.873 | -
rxn08308_c0: CDP-diacylglycerol synthetase (n-C14:1) | CTP + 1,2-ditetradec-7-enoyl-sn-glycerol 3-phosphate -> PPi + CDP-1,2-ditetradec-7-enoylglycerol | cytoplasma | 2.7.7.41 | Propionibacterium_freudenreichii_subsp._shermanii_CIRM-BIA1.CDS.1476 | -
rxn08312_c0: CDP-diacylglycerol synthetase (n-C18:1) | CTP + 1,2-dioctadec-11-enoyl-sn-glycerol 3-phosphate -> PPi + CDP-1,2-dioctadec-11-enoylglycerol | cytoplasma | 2.7.7.41 | Propionibacterium_freudenreichii_subsp._shermanii_CIRM-BIA1.CDS.1476 | -
rxn00410_c0: UTP:ammonia ligase(ADP-forming) | ATP + NH3 + UTP <-> ADP + Phosphate + CTP + 2 H+ | cytoplasma | 6.3.4.2 | Propionibacterium_freudenreichii_subsp._shermanii_CIRM-BIA1.CDS.1389 | -
rxn05235_c0: Ribonucleotide reductase: CTP | CTP + trdrd -> H2O + dCTP + trdox | cytoplasma | 1.17.4.2 | Open_problem | -
rxn01673_c0: ATP:nucleoside-diphosphate phosphatransferase | ATP + dCDP <-> ADP + dCTP | cytoplasma | 2.7.4.6 | Propionibacterium_freudenreichii_subsp._shermanii_CIRM-BIA1.CDS.873 | -
rxn08306_c0: CDP-diacylglycerol synthetase (n-C12:0) | CTP + 1,2-didodecanoyl-sn-glycerol 3-phosphate -> PPi + CDP-1,2-didodecanoylglycerol | cytoplasma | 2.7.7.41 | Propionibacterium_freudenreichii_subsp._shermanii_CIRM-BIA1.CDS.1476 | -
rxn08310_c0: CDP-diacylglycerol synthetase (n-C16:1) | CTP + 1,2-dihexadec-9-enoyl-sn-glycerol 3-phosphate -> PPi + CDP-1,2-dihexadec-9-enoylglycerol | cytoplasma | 2.7.7.41 | Propionibacterium_freudenreichii_subsp._shermanii_CIRM-BIA1.CDS.1476 | -
rxn03907_c0: CTP: 2-C-Methyl-D-erythritol 4-phosphate cytidylyltransferase | CTP + 2-C-methyl-D-erythritol4-phosphate -> PPi + 4-cytidine5-diphospho-2-C-methyl-D-erythritol | cytoplasma | 2.7.7.60 | Propionibacterium_freudenreichii_subsp._shermanii_CIRM-BIA1.CDS.1853 | -
rxn03908_c0: ATP: 4-(Cytidine 5'-diphospho)-2-C-methyl-D-erythritol | ATP + 4-cytidine5-diphospho-2-C-methyl-D-erythritol <-> ADP + 2-phospho-4-cytidine5-diphospho-2-C-methyl-D-erythritol | cytoplasma | 2.7.1.148 | Propionibacterium_freudenreichii_subsp._shermanii_CIRM-BIA1.CDS.1748 | -
rxn03910_c0: 2-Phospho-4-(cytidine 5'-diphospho)-2-C-methyl-D-erythritol | 2-phospho-4-cytidine5-diphospho-2-C-methyl-D-erythritol <-> CMP + 2-C-methyl-D-erythritol2-4-cyclodiphosphate | cytoplasma | 4.6.1.12 | Propionibacterium_freudenreichii_subsp._shermanii_CIRM-BIA1.CDS.1852 | -
rxn05293_c0: MECDPDH | NADH + H+ + 2-C-methyl-D-erythritol2-4-cyclodiphosphate -> H2O + NAD + 1-Hydroxy-2-methyl-2-butenyl 4-diphosphate | cytoplasma | - | Propionibacterium_freudenreichii_subsp._shermanii_CIRM-BIA1.CDS.1474 | -
rxn08756_c0: 1-hydroxy-2-methyl-2-(E)-butenyl 4-diphosphate reductase (ipdp) | NADH + H+ + 1-Hydroxy-2-methyl-2-butenyl 4-diphosphate -> H2O + NAD + Isopentenyldiphosphate | cytoplasma | 1.17.1.2 | Propionibacterium_freudenreichii_subsp._shermanii_CIRM-BIA1.CDS.TIM1 | -
rxnnew96_c0: isopentenyl-diphosphate:NAD(P)+ oxidoreductase | 2 H+ + 1-Hydroxy-2-methyl-2-butenyl 4-diphosphate + Reducedferredoxin -> H2O + Isopentenyldiphosphate + Oxidizedferredoxin | cytoplasma | - | Propionibacterium_freudenreichii_subsp._shermanii_CIRM-BIA1.CDS.TIM1 | -
rxn00408_c0: CTP diphosphohydrolase | H2O + CTP -> Phosphate + H+ + CDP | cytoplasma | 3.6.1.15, 3.6.1.5 | Propionibacterium_freudenreichii_subsp._shermanii_CIRM-BIA1.CDS.800 | -
rxn00364_c0: ATP:CMP phosphotransferase | ATP + CMP <-> ADP + CDP | cytoplasma | 2.7.4.14, 2.7.4.25 | Propionibacterium_freudenreichii_subsp._shermanii_CIRM-BIA1.CDS.1157 | -
rxn00366_c0: CDP diphosphohydrolase | H2O + CDP -> Phosphate + CMP + H+ | cytoplasma | 3.6.1.5, 3.6.1.6 | Propionibacterium_freudenreichii_subsp._shermanii_CIRM-BIA1.CDS.800 | -
rxnnew74_c0: Propionibacterium RNA biosynthesis | 2.026 ATP + 1.114 GTP + 0.812 CTP + 0.69 UTP -> 1.326 ADP + 1.326 Phosphate + 3.316 PPi + RNA | cytoplasma | - | - | -
rxnnew82_c0: dATP:D-hexose 6-phosphotransferase | D-Mannose + Polyphosphate -> D-mannose-6-phosphate + Triphosphate | cytoplasma | - | Propionibacterium_freudenreichii_subsp._shermanii_CIRM-BIA1.CDS.287 | -
rxn01329_c0: D-Mannose 6-phosphate 1,6-phosphomutase | D-mannose-6-phosphate <-> D-Mannose1-phosphate | cytoplasma | 5.4.2.8 | Propionibacterium_freudenreichii_subsp._shermanii_CIRM-BIA1.CDS.779 | -
rxn00640_c0: GDP:D-mannose-1-phosphate guanylyltransferase | GDP + D-Mannose1-phosphate <-> Phosphate + H+ + GDP-mannose | cytoplasma | 2.7.7.22 | Propionibacterium_freudenreichii_subsp._shermanii_CIRM-BIA1.CDS.771 | -
rxnnew65_c0: Lipomannan synthesis | 30 GDP-mannose -> 30 GDP + 30 H+ + Lipomannan | cytoplasma | - | BIOMASS | -
rxn01328_c0: D-mannitol-1-phosphate:NADP+ 6-oxidoreductase | NADP + D-mannitol-1-phosphate <-> NADPH + H+ + D-mannose-6-phosphate | cytoplasma | 1.1.1.224 | Propionibacterium_freudenreichii_subsp._shermanii_CIRM-BIA1.CDS.350 | -
rxnnew104_c0: UTP:polyphosphate phosphotransferase | UTP + Triphosphate <-> UDP + H+ + Polyphosphate | cytoplasma | - | Propionibacterium_freudenreichii_subsp._shermanii_CIRM-BIA1.CDS.1970 | -
rxn01975_c0: beta-D-Glucose-6-phosphate:NADP+ 1-oxoreductase | NADP + beta-D-Glucose 6-phosphate <-> NADPH + H+ + 6-phospho-D-glucono-1-5-lactone | cytoplasma | 1.1.1.49 | Propionibacterium_freudenreichii_subsp._shermanii_CIRM-BIA1.CDS.1511 | -
rxn00604_c0: D-Glucose-6-phosphate:NADP+ 1-oxoreductase | NADP + D-glucose-6-phosphate <-> NADPH + H+ + 6-phospho-D-glucono-1-5-lactone | cytoplasma | 1.1.1.363, 1.1.1.49 | Propionibacterium_freudenreichii_subsp._shermanii_CIRM-BIA1.CDS.1511 | -
rxn01476_c0: 6-Phospho-D-glucono-1,5-lactone lactonohydrolase | H2O + 6-phospho-D-glucono-1-5-lactone -> H+ + 6-Phospho-D-gluconate | cytoplasma | 3.1.1.31 | Propionibacterium_freudenreichii_subsp._shermanii_CIRM-BIA1.CDS.1513 | -
rxn01115_c0: 6-Phospho-D-gluconate:NADP+ 2-oxidoreductase (decarboxylating) | NADP + 6-Phospho-D-gluconate -> NADPH + CO2 + D-Ribulose5-phosphate | cytoplasma | 1.1.1.351, 1.1.1.44 | Propionibacterium_freudenreichii_subsp._shermanii_CIRM-BIA1.CDS.503 or Propionibacterium_freudenreichii_subsp._shermanii_CIRM-BIA1.CDS.846 | -
rxn01114_c0: ATP:D-ribulose 5-phosphotransferase | ATP + D-Ribulose <-> ADP + D-Ribulose5-phosphate | cytoplasma | 2.7.1.16, 2.7.1.47 | Propionibacterium_freudenreichii_subsp._shermanii_CIRM-BIA1.CDS.696 or Propionibacterium_freudenreichii_subsp._shermanii_CIRM-BIA1.CDS.2216 or Propionibacterium_freudenreichii_subsp._shermanii_CIRM-BIA1.CDS.2214 or Propionibacterium_freudenreichii_subsp._shermanii_CIRM-BIA1.CDS.695 | -
rxn05040_c0: 3,4-Dihydroxy-2-butanone 4-phosphate synthase | D-Ribulose5-phosphate -> Formate + H+ + 3-4-dihydroxy-2-butanone4-phosphate | cytoplasma | 4.1.99.12 | Propionibacterium_freudenreichii_subsp._shermanii_CIRM-BIA1.CDS.2120 | -
rxn03419_c0: Formamidopyrimidine nucleoside triphosphate 7,8-8,9-dihydrolase | H2O + Formamidopyrimidine nucleoside triphosphate <-> Formate + H+ + 2,5-Diaminopyrimidine nucleoside triphosphate | cytoplasma | 3.5.4.16 | Propionibacterium_freudenreichii_subsp._shermanii_CIRM-BIA1.CDS.2006 | -
rxn05559_c0: formate transport in via proton symport | Formate [extracellular] + H+ [extracellular] <-> Formate [cytoplasma] + H+ [cytoplasma] | several | - | Transporters_added_without_gene_assignment | -
rxn03421_c0: GTP 7,8-8,9-dihydrolase | 2,5-Diaminopyrimidine nucleoside triphosphate <-> 2,5-Diamino-6-(5'-triphosphoryl-3',4'-trihydroxy-2'-oxopentyl)- amino-4-oxopyrimidine | cytoplasma | 3.5.4.16 | Propionibacterium_freudenreichii_subsp._shermanii_CIRM-BIA1.CDS.2006 | -
rxn03174_c0: 2-Amino-4-hydroxy-6-(erythro-1,2,3-trihydroxypropyl) | 2,5-Diamino-6-(5'-triphosphoryl-3',4'-trihydroxy-2'-oxopentyl)- amino-4-oxopyrimidine -> H2O + 7,8-Dihydroneopterin 3'-triphosphate | cytoplasma | 3.5.4.16 | Propionibacterium_freudenreichii_subsp._shermanii_CIRM-BIA1.CDS.2006 | -
rxn03167_c0: 2-Amino-4-hydroxy-6-(erythro-1,2,3-trihydroxypropyl) | 3 H2O + 7,8-Dihydroneopterin 3'-triphosphate -> 3 Phosphate + 3 H+ + Dihydroneopterin | cytoplasma | 3.1.3.1 | Open_problem | -
rxn02504_c0: 2-Amino-4-hydroxy-6-(D-erythro-1,2,3-trihydroxypropyl)-7,8- | Dihydroneopterin <-> Glycolaldehyde + 6-hydroxymethyl dihydropterin | cytoplasma | 4.1.2.25 | Propionibacterium_freudenreichii_subsp._shermanii_CIRM-BIA1.CDS.2003 | -
rxn09680_c0: Glycoaldehydye reversible transport | Glycolaldehyde [cytoplasma] -> Glycolaldehyde [extracellular] | several | - | Transporters_added_without_gene_assignment | -
rxn02200_c0: 2-Amino-4-hydroxy-6-hydroxymethyl-7,8-dihydropteridine:4- | ABEE + 6-hydroxymethyl dihydropterin <-> H2O + Dihydropteroate | cytoplasma | 2.5.1.15 | Propionibacterium_freudenreichii_subsp._shermanii_CIRM-BIA1.CDS.2004 | -
rxn02503_c0: ATP:2-amino-4-hydroxy-6-hydroxymethyl-7,8-dihydropteridine | ATP + 6-hydroxymethyl dihydropterin -> AMP + 2-Amino-4-hydroxy-6-hydroxymethyl-7-8-dihydropteridinediphosphate | cytoplasma | 2.7.6.3 | Propionibacterium_freudenreichii_subsp._shermanii_CIRM-BIA1.CDS.2002 | -
rxn02201_c0: 2-Amino-4-hydroxy-6-hydroxymethyl-7,8-dihydropteridine- | ABEE + 2-Amino-4-hydroxy-6-hydroxymethyl-7-8-dihydropteridinediphosphate -> PPi + Dihydropteroate | cytoplasma | 2.5.1.15 | Propionibacterium_freudenreichii_subsp._shermanii_CIRM-BIA1.CDS.2004 | -
rxn03080_c0: 6,7-Dimethyl-8-(1-D-ribityl)lumazine:6,7-dimethyl-8-(1-D-ribityl) | 4-1-D-Ribitylamino-5-aminouracil + 3-4-dihydroxy-2-butanone4-phosphate <-> 2 H2O + Phosphate + H+ + 6-7-Dimethyl-8-1-D-ribityllumazine | cytoplasma | 2.5.1.78 | Propionibacterium_freudenreichii_subsp._shermanii_CIRM-BIA1.CDS.2119 | -
rxn00048_c0: 6,7-Dimethyl-8-(1-D-ribityl)lumazine:6,7-dimethyl-8-(1-D-ribityl) | 2 6-7-Dimethyl-8-1-D-ribityllumazine -> Riboflavin + 4-1-D-Ribitylamino-5-aminouracil | cytoplasma | 2.5.1.9 | Propionibacterium_freudenreichii_subsp._shermanii_CIRM-BIA1.CDS.2121 | -
rxn00777_c0: D-Ribose-5-phosphate ketol-isomerase | ribose-5-phosphate <-> D-Ribulose5-phosphate | cytoplasma | 5.3.1.6 | Propionibacterium_freudenreichii_subsp._shermanii_CIRM-BIA1.CDS.2219 or Propionibacterium_freudenreichii_subsp._shermanii_CIRM-BIA1.CDS.2268 or Propionibacterium_freudenreichii_subsp._shermanii_CIRM-BIA1.CDS.2145 | -
rxn01977_c0: alpha-D-Glucose 6-phosphate ketol-isomerase | D-glucose-6-phosphate <-> beta-D-Glucose 6-phosphate | cytoplasma | 5.1.3.15, 5.3.1.9 | Propionibacterium_freudenreichii_subsp._shermanii_CIRM-BIA1.CDS.467 | -
rxn04050_c0: precorrin-6A reductase | NADPH + H+ + Cobalt-precorrin 6 <-> NADP + Cobalt-precorrin 6B | cytoplasma | 1.3.1.54 | Propionibacterium_freudenreichii_subsp._shermanii_CIRM-BIA1.CDS.815 | -
rxn07586_c0: rxn07586 | H2O + Cobalt-precorrin 5 <-> H+ + Acetaldehyde + Cobalt-precorrin 5B | cytoplasma | 3.7.1.12 | Propionibacterium_freudenreichii_subsp._shermanii_CIRM-BIA1.CDS.810 | -
rxn00543_c0: Ethanol:NAD+ oxidoreductase | NAD + Ethanol <-> NADH + H+ + Acetaldehyde | cytoplasma | 1.1.1.1, 1.1.1.71 | Propionibacterium_freudenreichii_subsp._shermanii_CIRM-BIA1.CDS.1890 or Propionibacterium_freudenreichii_subsp._shermanii_CIRM-BIA1.CDS.743 or Propionibacterium_freudenreichii_subsp._shermanii_CIRM-BIA1.CDS.932 | -
rxn02774_c0: S-Adenosyl-L-methionine:uroporphyrin-III C-methyltransferase | NAD + Precorrin 2 <-> NADH + H+ + Sirohydrochlorin | cytoplasma | 1.3.1.76 | Propionibacterium_freudenreichii_subsp._shermanii_CIRM-BIA1.CDS.811 or Propionibacterium_freudenreichii_subsp._shermanii_CIRM-BIA1.CDS.1983 or Propionibacterium_freudenreichii_subsp._shermanii_CIRM-BIA1.CDS.495 | -
rxn02056_c0: S-Adenosyl-L-methionine:uroporphyrin-III C-methyltransferase | 2 H+ + Siroheme <-> Sirohydrochlorin + Fe2+ | cytoplasma | 4.99.1.4 | Propionibacterium_freudenreichii_subsp._shermanii_CIRM-BIA1.CDS.1272 | -
rxn04045_c0: sirohydrochlorin cobalt-lyase | 2 H+ + Co2+ + Sirohydrochlorin <-> Cobalt-precorrin 2 | cytoplasma | 4.99.1.3 | Propionibacterium_freudenreichii_subsp._shermanii_CIRM-BIA1.CDS.811 | -
rxn00056_c0: Fe(II):oxygen oxidoreductase | O2 + 4 H+ + 4 Fe2+ -> 2 H2O + 4 fe3 | cytoplasma | 1.16.3.1 | Propionibacterium_freudenreichii_subsp._shermanii_CIRM-BIA1.CDS.313 | -
rxn00068_c0: NADH:Fe2+ oxidoreductase | NAD + H+ + 2 Fe2+ <-> NADH + 2 fe3 | cytoplasma | 1.16.1.7 | Open_problem | -
rxnnew69_c0: 2Fe2S iron sulfur cluster synthesis | H2O + ATP + 2 L-Cysteine + FADH2 + 2 Fe2+ -> ADP + Phosphate + FAD + 2 L-Alanine + 3 H+ + 2Fe2S | cytoplasma | - | Propionibacterium_freudenreichii_subsp._shermanii_CIRM-BIA1.CDS.1502 and Propionibacterium_freudenreichii_subsp._shermanii_CIRM-BIA1.CDS.1499 and Propionibacterium_freudenreichii_subsp._shermanii_CIRM-BIA1.CDS.1501 and Propionibacterium_freudenreichii_subsp._shermanii_CIRM-BIA1.CDS.1498 | -
rxnnew70_c0: 4Fe4S iron sulfur cluster synthesis | 2 H2O + 2 ATP + 4 L-Cysteine + 3 FADH2 + 4 Fe2+ -> 2 ADP + 2 Phosphate + 3 FAD + 4 L-Alanine + 8 H+ + 4Fe4S | cytoplasma | - | Propionibacterium_freudenreichii_subsp._shermanii_CIRM-BIA1.CDS.1502 and Propionibacterium_freudenreichii_subsp._shermanii_CIRM-BIA1.CDS.1499 and Propionibacterium_freudenreichii_subsp._shermanii_CIRM-BIA1.CDS.1501 and Propionibacterium_freudenreichii_subsp._shermanii_CIRM-BIA1.CDS.1498 | -
rxnnew39_c0: Hydroxymethylpyrimidine phosphate synthase ThiC (EC 4.1.99.17) | S-Adenosyl-L-methionine + AIR -> Formate + L-Methionine + 2 H+ + CO + 4-Amino-5-phosphomethyl-2-methylpyrimidine + 5'-Deoxyadenosine | cytoplasma | - | Propionibacterium_freudenreichii_subsp._shermanii_CIRM-BIA1.CDS.2067 | -
rxn10480_c0: CO transporter via diffusion | CO [cytoplasma] <-> CO [extracellular] | several | - | Transporters_added_without_gene_assignment | -
rxn02484_c0: ATP:4-amino-5-hydroxymethyl-2-methylpyrimidine 5-phosphotransferase | ATP + Toxopyrimidine <-> ADP + 4-Amino-5-phosphomethyl-2-methylpyrimidine | cytoplasma | 2.7.1.49 | Propionibacterium_freudenreichii_subsp._shermanii_CIRM-BIA1.CDS.371 | -
rxn03108_c0: ATP:4-amino-2-methyl-5-phosphomethylpyrimidine phosphotransferase | ATP + 4-Amino-5-phosphomethyl-2-methylpyrimidine <-> ADP + 4-Amino-2-methyl-5-diphosphomethylpyrimidine | cytoplasma | 2.7.4.7 | Propionibacterium_freudenreichii_subsp._shermanii_CIRM-BIA1.CDS.371 | -
rxn02305_c0: 2-Methyl-4-amino-5-hydroxymethylpyrimidine-diphosphate:4-methyl-5- | H+ + 4-Methyl-5-2-phosphoethyl-thiazole + 4-Amino-2-methyl-5-diphosphomethylpyrimidine -> PPi + Thiamine phosphate | cytoplasma | 2.5.1.3 | Propionibacterium_freudenreichii_subsp._shermanii_CIRM-BIA1.CDS.1662 or Propionibacterium_freudenreichii_subsp._shermanii_CIRM-BIA1.CDS.372 | -
rxn04674_c0: rxn04674 | S-Adenosyl-L-methionine + Demethylphylloquinone -> S-Adenosyl-homocysteine + H+ + Vitamin K1 | cytoplasma | 2.1.1.163 | Propionibacterium_freudenreichii_subsp._shermanii_CIRM-BIA1.CDS.548 | -
rxnnew80_c0: Homocysteine transport | Homocysteine [cytoplasma] <-> Homocysteine [extracellular] | several | - | Transporters_added_without_gene_assignment | -
rxnnew13_c0: Autoinducer 2 transport by diffusion | H+ [extracellular] + 4-5-dihydroxy-2-3-pentanedione [extracellular] <-> H+ [cytoplasma] + 4-5-dihydroxy-2-3-pentanedione [cytoplasma] | several | - | Transporters_added_without_gene_assignment | -
rxn12777_c0: 2-Oxobutanoate dehydrogenase, cytosolic | NAD + CoA + 2-Oxobutyrate -> NADH + CO2 + Propionyl-CoA | cytoplasma | 1.2.1.M8 | Propionibacterium_freudenreichii_subsp._shermanii_CIRM-BIA1.CDS.985 and Propionibacterium_freudenreichii_subsp._shermanii_CIRM-BIA1.CDS.2232 and (Propionibacterium_freudenreichii_subsp._shermanii_CIRM-BIA1.CDS.1121 or Propionibacterium_freudenreichii_subsp._shermanii_CIRM-BIA1.CDS.252 or Propionibacterium_freudenreichii_subsp._shermanii_CIRM-BIA1.CDS.2107) | -
rxn03194_c0: (S)-2-Aceto-2-hydroxybutanoate pyruvate-lyase (carboxylating) | 2-Oxobutyrate + 2-Hydroxyethyl-ThPP <-> TPP + 2-Aceto-2-hydroxybutanoate | cytoplasma | 2.2.1.6 | Propionibacterium_freudenreichii_subsp._shermanii_CIRM-BIA1.CDS.1364 and Propionibacterium_freudenreichii_subsp._shermanii_CIRM-BIA1.CDS.1363 | -
rxn07430_c0: rxn07430 | TPP + H+ + 3-Methyl-2-oxobutanoate -> CO2 + 2-Methyl-1-hydroxypropyl-TPP | cytoplasma | 1.2.4.4 | Propionibacterium_freudenreichii_subsp._shermanii_CIRM-BIA1.CDS.235 | -
rxn07431_c0: rxn07431 | (1) cpd00213[c0] + (1) cpd00339[c0] <-> (1) cpd00067[c0] + (1) cpd01454[c0] + (1) cpd00567[c0] + 2-Methyl-1-hydroxypropyl-TPP <-> TPP + S-(2-Methylpropionyl)-dihydrolipoamide | cytoplasma | 1.2.4.4 | Propionibacterium_freudenreichii_subsp._shermanii_CIRM-BIA1.CDS.236 | -
rxn07434_c0: rxn07434 | TPP + H+ + 3MOP -> CO2 + 2-Methyl-1-hydroxybutyl-TPP | cytoplasma | 1.2.4.4 | Propionibacterium_freudenreichii_subsp._shermanii_CIRM-BIA1.CDS.235 and Propionibacterium_freudenreichii_subsp._shermanii_CIRM-BIA1.CDS.236 | -
rxn07435_c0: rxn07435 | (1) cpd00213[c0] + (1) cpd00339[c0] <-> (1) cpd00067[c0] + (1) cpd01454[c0] + (1) cpd00567[c0] + 2-Methyl-1-hydroxybutyl-TPP <-> TPP + S-(2-Methylbutanoyl)-dihydrolipoamide-E | cytoplasma | 1.2.4.4 | Propionibacterium_freudenreichii_subsp._shermanii_CIRM-BIA1.CDS.235 and Propionibacterium_freudenreichii_subsp._shermanii_CIRM-BIA1.CDS.236 | -
rxn07432_c0: rxn07432 | TPP + H+ + 4MOP -> CO2 + 3-Methyl-1-hydroxybutyl-TPP | cytoplasma | 1.2.4.4 | Propionibacterium_freudenreichii_subsp._shermanii_CIRM-BIA1.CDS.235 and Propionibacterium_freudenreichii_subsp._shermanii_CIRM-BIA1.CDS.236 | -
rxn07433_c0: rxn07433 | (1) cpd00213[c0] + (1) cpd00339[c0] <-> (1) cpd00067[c0] + (1) cpd01454[c0] + (1) cpd00567[c0] + 3-Methyl-1-hydroxybutyl-TPP <-> TPP + S-(3-Methylbutanoyl)-dihydrolipoamide-E | cytoplasma | 1.2.4.4 | Propionibacterium_freudenreichii_subsp._shermanii_CIRM-BIA1.CDS.235 and Propionibacterium_freudenreichii_subsp._shermanii_CIRM-BIA1.CDS.236 | -
rxn00436_c0: Thiamin diphosphate phosphohydrolase | H2O + TPP -> Phosphate + H+ + Thiamine phosphate | cytoplasma | 3.6.1.15 | Propionibacterium_freudenreichii_subsp._shermanii_CIRM-BIA1.CDS.800 | -
rxn06586_c0: 3-methylbutanoyl-CoA:enzyme N6-(dihydrolipoyl)lysine | Dihydrolipoamide + Isovaleryl-CoA <-> CoA + S-(3-Methylbutanoyl)-dihydrolipoamide-E | cytoplasma | 2.3.1.168 | Propionibacterium_freudenreichii_subsp._shermanii_CIRM-BIA1.CDS.1597 or Propionibacterium_freudenreichii_subsp._shermanii_CIRM-BIA1.CDS.237 | -
rxn06335_c0: (S)-2-methylbutanoyl-CoA:enzyme N6-(dihydrolipoyl)lysine | Dihydrolipoamide + 2-Methylbutyryl-CoA <-> CoA + S-(2-Methylbutanoyl)-dihydrolipoamide-E | cytoplasma | 2.3.1.168 | Propionibacterium_freudenreichii_subsp._shermanii_CIRM-BIA1.CDS.1597 or Propionibacterium_freudenreichii_subsp._shermanii_CIRM-BIA1.CDS.237 | -
rxn01925_c0: 2-methylpropanoyl-CoA:enzyme N6-(dihydrolipoyl)lysine | Dihydrolipoamide + Isobutyryl-CoA <-> CoA + S-(2-Methylpropionyl)-dihydrolipoamide | cytoplasma | 2.3.1.168 | Propionibacterium_freudenreichii_subsp._shermanii_CIRM-BIA1.CDS.236 | -
rxn03436_c0: (S)-2-Aceto-2-hydroxybutanoate:NADP+ oxidoreductase (isomerizing) | 2-Aceto-2-hydroxybutanoate <-> (R)-3-Hydroxy-3-methyl-2-oxopentanoate | cytoplasma | 1.1.1.86, 5.4.99.3 | Propionibacterium_freudenreichii_subsp._shermanii_CIRM-BIA1.CDS.1362 | -
rxn03435_c0: (R)-2,3-Dihydroxy-3-methylpentanoate:NADP+ oxidoreductase | NADP + 2,3-Dihydroxy-3-methylvalerate <-> NADPH + H+ + (R)-3-Hydroxy-3-methyl-2-oxopentanoate | cytoplasma | 1.1.1.86 | Propionibacterium_freudenreichii_subsp._shermanii_CIRM-BIA1.CDS.1362 | -
rxn12522_c0: 2-Oxobutanoate transport via proton symport | H+ [extracellular] + 2-Oxobutyrate [extracellular] <-> H+ [cytoplasma] + 2-Oxobutyrate [cytoplasma] | several | - | Transporters_added_without_gene_assignment | -
rxn05300_c0: THRt2 | H+ [extracellular] + L-Threonine [extracellular] <-> H+ [cytoplasma] + L-Threonine [cytoplasma] | several | - | Transporters_added_without_gene_assignment | -
rxn10609_c0: threonine-phosphate synthase | ATP + L-Threonine <-> ADP + L-Threonine phosphate | cytoplasma | 2.7.1.-, 2.7.1.177 | Open_problem | -
rxn04385_c0: L-threonine-O-3-phosphate carboxy-lyase | H+ + L-Threonine phosphate -> CO2 + (R)-1-Aminopropan-2-yl phosphate | cytoplasma | 4.1.1.81 | Propionibacterium_freudenreichii_subsp._shermanii_CIRM-BIA1.CDS.1250 | -
rxn04384_c0: adenosylcobyric acid:(R)-1-aminopropan-2-yl phosphate ligase | ATP + (R)-1-Aminopropan-2-yl phosphate + Adenosylcobyric acid <-> ADP + Phosphate + 2 H+ + Adenosyl cobinamide phosphate | cytoplasma | 6.3.1.10 | - | -
rxn04413_c0: rxn04413 | GTP + Adenosyl cobinamide <-> GDP + H+ + Adenosyl cobinamide phosphate | cytoplasma | 2.7.1.156 | Propionibacterium_freudenreichii_subsp._shermanii_CIRM-BIA1.CDS.1251 | -
rxn03536_c0: Adenosyl cobinamide kinase | ATP + Adenosyl cobinamide <-> ADP + H+ + Adenosyl cobinamide phosphate | cytoplasma | 2.7.1.156 | Propionibacterium_freudenreichii_subsp._shermanii_CIRM-BIA1.CDS.1251 | -
rxn03537_c0: Adenosyl cobinamide phosphate guanyltransferase | GTP + H+ + Adenosyl cobinamide phosphate -> PPi + Adenosylcobinamide-GDP | cytoplasma | 2.7.7.62 | Propionibacterium_freudenreichii_subsp._shermanii_CIRM-BIA1.CDS.1251 | -
rxnnew14_c0: Cystathionine Gamma-synthase | L-Cysteine + O-Phospho-L-homoserine <-> Phosphate + H+ + Cystathionine | cytoplasma | - | Propionibacterium_freudenreichii_subsp._shermanii_CIRM-BIA1.CDS.1838 | -
rxn01303_c0: Acetyl-CoA:L-homoserine O-acetyltransferase | Acetyl-CoA + L-Homoserine -> CoA + O-Acetyl-L-homoserine | cytoplasma | 2.3.1.31 | Propionibacterium_freudenreichii_subsp._shermanii_CIRM-BIA1.CDS.1132 | -
rxn05684_c0: L-Homoserine transport in via proton symport | H+ [extracellular] + L-Homoserine [extracellular] <-> H+ [cytoplasma] + L-Homoserine [cytoplasma] | several | - | Transporters_added_without_gene_assignment | -
rxn05217_c0: Aspartate-H+ symport | L-Aspartate [extracellular] + H+ [extracellular] <-> L-Aspartate [cytoplasma] + H+ [cytoplasma] | several | - | Transporters_added_without_gene_assignment | -
rxnnew76_c0: tRNA-dependent Asparagine biosynthesis | 2 H2O + 2 ATP + L-Aspartate + L-Glutamine -> ADP + Phosphate + PPi + AMP + L-Glutamate + H+ + L-Asparagine | cytoplasma | - | Propionibacterium_freudenreichii_subsp._shermanii_CIRM-BIA1.CDS.1672 and Propionibacterium_freudenreichii_subsp._shermanii_CIRM-BIA1.CDS.1108 and Propionibacterium_freudenreichii_subsp._shermanii_CIRM-BIA1.CDS.1109 and Propionibacterium_freudenreichii_subsp._shermanii_CIRM-BIA1.CDS.1107 | -
rxn05508_c0: L-asparagine transport in via proton symport | H+ [extracellular] + L-Asparagine [extracellular] <-> H+ [cytoplasma] + L-Asparagine [cytoplasma] | several | - | Propionibacterium_freudenreichii_subsp._shermanii_CIRM-BIA1.CDS.2118 or Propionibacterium_freudenreichii_subsp._shermanii_CIRM-BIA1.CDS.2118 | -
rxn10158_c0: Fumarate transport via proton symport (3 H) | 3 H+ [extracellular] + Fumarate [extracellular] -> 3 H+ [cytoplasma] + Fumarate [cytoplasma] | several | - | Propionibacterium_freudenreichii_subsp._shermanii_CIRM-BIA1.CDS.1636 or Propionibacterium_freudenreichii_subsp._shermanii_CIRM-BIA1.CDS.392 | -
rxn01000_c0: Prephenate hydro-lyase (decarboxylating) | H+ + Prephenate -> H2O + CO2 + Phenylpyruvate | cytoplasma | 4.2.1.51, 4.2.1.91 | Propionibacterium_freudenreichii_subsp._shermanii_CIRM-BIA1.CDS.154 | -
rxn10541_c0: h2s transport (diffusion) | H2S [extracellular] <-> H2S [cytoplasma] | several | - | Transporters_added_without_gene_assignment | -
rxn04027_c0: UDP-6-sulfo-6-deoxyglucose sulfohydrolase | UDP-glucose + Sulfite <-> H2O + UDP-6-sulfoquinovose | cytoplasma | 3.13.1.1 | Propionibacterium_freudenreichii_subsp._shermanii_CIRM-BIA1.CDS.5 | -
rxn05234_c0: Ribonucleotide reductase: GTP | GTP + trdrd -> H2O + dGTP + trdox | cytoplasma | 1.17.4.2 | Open_problem | -
rxn01353_c0: ATP:nucleoside-diphosphate phosphatransferase | ATP + dGDP <-> ADP + dGTP | cytoplasma | 2.7.4.6 | Propionibacterium_freudenreichii_subsp._shermanii_CIRM-BIA1.CDS.873 | -
rxn05256_c0: APSPTi | APS + trdrd -> AMP + Sulfite + trdox | cytoplasma | 1.8.4.10 | Propionibacterium_freudenreichii_subsp._shermanii_CIRM-BIA1.CDS.2142 | -
rxn06600_c0: S-aminomethyldihydrolipoylprotein:(6S)-tetrahydrofolate | Tetrahydrofolate + S-Aminomethyldihydrolipoylprotein -> NH3 + 5-10-Methylenetetrahydrofolate + Dihydrolipolprotein | cytoplasma | 2.1.2.10 | Propionibacterium_freudenreichii_subsp._shermanii_CIRM-BIA1.CDS.1262 and Propionibacterium_freudenreichii_subsp._shermanii_CIRM-BIA1.CDS.1596 | -
rxn01520_c0: 5,10-Methylenetetrahydrofolate:dUMP C-methyltransferase | 5-10-Methylenetetrahydrofolate + dUMP -> dTMP + Dihydrofolate | cytoplasma | 2.1.1.45 | Propionibacterium_freudenreichii_subsp._shermanii_CIRM-BIA1.CDS.801 | -
rxn01513_c0: ATP:dTMP phosphotransferase | ATP + dTMP <-> ADP + dTDP | cytoplasma | 2.7.4.12, 2.7.4.13, 2.7.4.9 | Propionibacterium_freudenreichii_subsp._shermanii_CIRM-BIA1.CDS.2027 | -
rxn10060_c0: NAD kinase (dTTP) | NAD + TTP <-> NADP + dTDP | cytoplasma | 2.7.1.23 | Propionibacterium_freudenreichii_subsp._shermanii_CIRM-BIA1.CDS.1391 | -
rxn01512_c0: ATP:nucleoside-diphosphate phosphatransferase | ATP + dTDP <-> ADP + TTP | cytoplasma | 2.7.4.6 | Propionibacterium_freudenreichii_subsp._shermanii_CIRM-BIA1.CDS.873 | -
rxn01675_c0: dTTP:alpha-D-glucose-1-phosphate thymidylyltransferase | Glucose-1-phosphate + TTP -> PPi + dTDPglucose | cytoplasma | 2.7.7.24 | Propionibacterium_freudenreichii_subsp._shermanii_CIRM-BIA1.CDS.54 | -
rxn01997_c0: dTDPglucose 4,6-hydro-lyase | dTDPglucose -> H2O + dTDP-4-oxo-6-deoxy-D-glucose | cytoplasma | 4.2.1.46 | Propionibacterium_freudenreichii_subsp._shermanii_CIRM-BIA1.CDS.63 | -
rxn02000_c0: dTDP-4-dehydro-6-deoxy-D-glucose 3,5-epimerase | dTDP-4-oxo-6-deoxy-D-glucose <-> dTDP-4-oxo-L-rhamnose | cytoplasma | 5.1.3.13 | Propionibacterium_freudenreichii_subsp._shermanii_CIRM-BIA1.CDS.62 | -
rxn02003_c0: dTDP-6-deoxy-L-mannose:NADP+ 4-oxidoreductase | NADP + dTDP-rhamnose <-> NADPH + H+ + dTDP-4-oxo-L-rhamnose | cytoplasma | 1.1.1.133 | Propionibacterium_freudenreichii_subsp._shermanii_CIRM-BIA1.CDS.62 | -
rxn00907_c0: 5,10-methylenetetrahydrofolate:NADP+ oxidoreductase | NADP + 5-10-Methylenetetrahydrofolate <-> NADPH + 5-10-Methenyltetrahydrofolate | cytoplasma | 1.5.1.5 | Propionibacterium_freudenreichii_subsp._shermanii_CIRM-BIA1.CDS.723 | -
rxn04954_c0: 5-methyltetrahydrofolate:NAD+ oxidoreductase | NAD + 5-Methyltetrahydrofolate <-> NADH + H+ + 5-10-Methylenetetrahydrofolate | cytoplasma | 1.5.1.20 | Propionibacterium_freudenreichii_subsp._shermanii_CIRM-BIA1.CDS.1571 | -
rxn00910_c0: 5-methyltetrahydrofolate:NADP+ oxidoreductase | NADP + 5-Methyltetrahydrofolate <-> NADPH + H+ + 5-10-Methylenetetrahydrofolate | cytoplasma | 1.5.1.20 | Propionibacterium_freudenreichii_subsp._shermanii_CIRM-BIA1.CDS.1571 | -
rxn06493_c0: dihydrolipoylprotein:NAD+ oxidoreductase | NAD + Dihydrolipolprotein <-> NADH + H+ + Lipoylprotein | cytoplasma | 1.8.1.4 | Propionibacterium_freudenreichii_subsp._shermanii_CIRM-BIA1.CDS.1121 or Propionibacterium_freudenreichii_subsp._shermanii_CIRM-BIA1.CDS.1262 | -
rxn06377_c0: glycine:lipoylprotein oxidoreductase (decarboxylating and | Glycine + H+ + Lipoylprotein -> CO2 + S-Aminomethyldihydrolipoylprotein | cytoplasma | 1.4.4.2 | Propionibacterium_freudenreichii_subsp._shermanii_CIRM-BIA1.CDS.1257 | -
rxn05628_c0: ornithine transport in via proton symport | Ornithine [cytoplasma] + H+ [cytoplasma] -> Ornithine [extracellular] + H+ [extracellular] | several | - | Transporters_added_without_gene_assignment | -
rxn00902_c0: 3-Carboxy-3-hydroxy-4-methylpentanoate 3-methyl-2-oxobutanoate-lyase | H2O + Acetyl-CoA + 3-Methyl-2-oxobutanoate -> CoA + H+ + 2-Isopropylmalate | cytoplasma | 2.3.3.13, 4.1.3.12 | Propionibacterium_freudenreichii_subsp._shermanii_CIRM-BIA1.CDS.927 | -
rxn02789_c0: 2-Isopropylmalate hydro-lyase | 2-Isopropylmalate <-> H2O + 2-Isopropylmaleate | cytoplasma | 4.2.1.33 | Propionibacterium_freudenreichii_subsp._shermanii_CIRM-BIA1.CDS.1353 and Propionibacterium_freudenreichii_subsp._shermanii_CIRM-BIA1.CDS.1352 | -
rxn02811_c0: 3-Isopropylmalate hydro-lyase | 3-Isopropylmalate <-> H2O + 2-Isopropylmaleate | cytoplasma | 4.2.1.33 | Propionibacterium_freudenreichii_subsp._shermanii_CIRM-BIA1.CDS.1353 and Propionibacterium_freudenreichii_subsp._shermanii_CIRM-BIA1.CDS.1352 | -
rxn00178_c0: Acetyl-CoA:acetyl-CoA C-acetyltransferase | 2 Acetyl-CoA <-> CoA + Acetoacetyl-CoA | cytoplasma | 2.3.1.9 | Propionibacterium_freudenreichii_subsp._shermanii_CIRM-BIA1.CDS.308 or Propionibacterium_freudenreichii_subsp._shermanii_CIRM-BIA1.CDS.1490 | -
rxn00598_c0: Succinyl-CoA:acetyl-CoA C-acyltransferase | Acetyl-CoA + Succinyl-CoA <-> CoA + 3-Oxoadipyl-CoA | cytoplasma | 2.3.1.-, 2.3.1.16, 2.3.1.174 | Propionibacterium_freudenreichii_subsp._shermanii_CIRM-BIA1.CDS.308 or Propionibacterium_freudenreichii_subsp._shermanii_CIRM-BIA1.CDS.1490 | -
rxn00740_c0: O-Succinyl-L-homoserine succinate-lyase (adding cysteine) | H2O + O-Succinyl-L-homoserine -> NH3 + Succinate + H+ + 2-Oxobutyrate | cytoplasma | 2.5.1.48, 4.3.1.- | Propionibacterium_freudenreichii_subsp._shermanii_CIRM-BIA1.CDS.1838 | -
rxn00509_c0: Succinate-semialdehyde:NADP+ oxidoreductase | H2O + NADP + 4-Oxobutanoate -> NADPH + Succinate + 2 H+ | cytoplasma | 1.2.1.16, 1.2.1.79 | Propionibacterium_freudenreichii_subsp._shermanii_CIRM-BIA1.CDS.1542 | -
rxn03031_c0: Succinyl-CoA:2,3,4,5-tetrahydropyridine-2,6-dicarboxylate | H2O + Succinyl-CoA + tetrahydrodipicolinate <-> CoA + N-Succinyl-L-2-amino-6-oxopimelate | cytoplasma | 2.3.1.117 | Propionibacterium_freudenreichii_subsp._shermanii_CIRM-BIA1.CDS.1626 | -
rxn02937_c0: 2-(Formamido)-N1-(5-phosphoribosyl)acetamidine cyclo-ligase | ATP + 5'-Phosphoribosylformylglycinamidine <-> ADP + Phosphate + H+ + AIR | cytoplasma | 6.3.3.1 | Propionibacterium_freudenreichii_subsp._shermanii_CIRM-BIA1.CDS.518 | -
rxn05229_c0: NCAIR synthetase and NCAIR mutase | ATP + H2CO3 + AIR -> ADP + Phosphate + H+ + 5'-Phosphoribosyl-4-carboxy-5-aminoimidazole | cytoplasma | - | Propionibacterium_freudenreichii_subsp._shermanii_CIRM-BIA1.CDS.769 and Propionibacterium_freudenreichii_subsp._shermanii_CIRM-BIA1.CDS.768 | -
rxn02938_c0: 1-(5-Phospho-D-ribosyl)-5-amino-4-imidazolecarboxylate carboxy-lyase | H+ + 5'-Phosphoribosyl-4-carboxy-5-aminoimidazole <-> CO2 + AIR | cytoplasma | 4.1.1.21 | Propionibacterium_freudenreichii_subsp._shermanii_CIRM-BIA1.CDS.768 and Propionibacterium_freudenreichii_subsp._shermanii_CIRM-BIA1.CDS.769 | -
rxn00917_c0: Xanthosine-5'-phosphate:L-glutamine amido-ligase (AMP-forming) | H2O + ATP + L-Glutamine + XMP -> PPi + AMP + L-Glutamate + H+ + GMP | cytoplasma | 6.3.5.2 | Propionibacterium_freudenreichii_subsp._shermanii_CIRM-BIA1.CDS.705 | -
rxn00727_c0: Chorismate pyruvate-lyase (amino-accepting) | L-Glutamine + Chorismate -> Pyruvate + L-Glutamate + H+ + Anthranilate | cytoplasma | 4.1.3.27 | Propionibacterium_freudenreichii_subsp._shermanii_CIRM-BIA1.CDS.242 and Propionibacterium_freudenreichii_subsp._shermanii_CIRM-BIA1.CDS.1221 | -
rxn00791_c0: N-(5-Phospho-D-ribosyl)anthranilate:pyrophosphate | Anthranilate + PRPP -> PPi + N-5-phosphoribosyl-anthranilate | cytoplasma | 2.4.2.18 | Propionibacterium_freudenreichii_subsp._shermanii_CIRM-BIA1.CDS.1587 | -
rxn02508_c0: N-(5-Phospho-beta-D-ribosyl)anthranilate ketol-isomerase | N-5-phosphoribosyl-anthranilate <-> 1-(2-carboxyphenylamino)-1-deoxyribulose 5-phosphate | cytoplasma | 5.3.1.24 | Propionibacterium_freudenreichii_subsp._shermanii_CIRM-BIA1.CDS.1220 | -
rxn02507_c0: 1-(2-Carboxyphenylamino)-1-deoxy-D-ribulose-5-phosphate | H+ + 1-(2-carboxyphenylamino)-1-deoxyribulose 5-phosphate -> H2O + CO2 + Indoleglycerol phosphate | cytoplasma | 4.1.1.48 | Propionibacterium_freudenreichii_subsp._shermanii_CIRM-BIA1.CDS.1220 | -
rxn00790_c0: 5-Phosphoribosylamine:pyrophosphate phosphoribosyltransferase | H2O + L-Glutamine + PRPP -> PPi + L-Glutamate + 5-Phosphoribosylamine | cytoplasma | 2.4.2.14 | Propionibacterium_freudenreichii_subsp._shermanii_CIRM-BIA1.CDS.517 | -
rxn00414_c0: Carbon-dioxide:L-glutamine amido-ligase (ADP-forming, | H2O + 2 ATP + L-Glutamine + H2CO3 -> 2 ADP + Phosphate + L-Glutamate + H+ + Carbamoylphosphate | cytoplasma | 6.3.5.5 | Propionibacterium_freudenreichii_subsp._shermanii_CIRM-BIA1.CDS.1178 and Propionibacterium_freudenreichii_subsp._shermanii_CIRM-BIA1.CDS.1177 | -
rxn00412_c0: UTP:ammonia ligase(ADP-forming) | H2O + ATP + L-Glutamine + UTP -> ADP + Phosphate + L-Glutamate + CTP + 2 H+ | cytoplasma | 6.3.4.2 | Propionibacterium_freudenreichii_subsp._shermanii_CIRM-BIA1.CDS.1389 | -
rxn03135_c0: Imidazole-glycerol-3-phosphate synthase | L-Glutamine + phosphoribulosylformimino-AICAR-phosphate -> L-Glutamate + H+ + D-erythro-imidazol-glycerol-phosphate + AICAR | cytoplasma | 2.4.2.-, 4.1.3.-, 4.3.2.10 | Propionibacterium_freudenreichii_subsp._shermanii_CIRM-BIA1.CDS.1366 and Propionibacterium_freudenreichii_subsp._shermanii_CIRM-BIA1.CDS.1206 | -